G_Galactose metabolism in an organism or community that the file does not name
Subsystem of haeplu (asaldivar93/haematococcus_lacustris), a genome-scale metabolic model of an organism or community that the file does not name. It holds 10 reactions and 1 gene.

reaction | equation | compartment | EC | gene rule | PMID
Lactose galactohydrolase | H2O + Lactose -> D-Galactose + alpha-D-glucose | chloroplast | 3.2.1.108, 3.2.1.23 | - | -
stachyose galactohydrolase, cytosol | H2O + stc -> D-Galactose + Raffinose | cytoplasm | - | KAL6751317.1 or KAL6751317.1 | -
galactose oxidase | D-Galactose + O2 -> Hydrogen peroxide + galctn-D | cytoplasm | 1.1.3.9 | - | -
raffinose galactohydrolase, cytosol | H2O + Raffinose -> D-Galactose + Sucrose | cytoplasm | - | KAL6751317.1 or KAL6751317.1 | -
1-alpha-D-Galactosyl-myo-inositol:sucrose | 1-alpha-D-Galactosyl-myo-inositol + Sucrose -> myo-Inositol + Raffinose | cytoplasm | 2.4.1.82 | - | -
inositol 3-alpha-galactosyltransferase | myo-Inositol + UDP-galactose -> 1-alpha-D-Galactosyl-myo-inositol + H+ + UDP | cytoplasm | 2.4.1.123 | - | -
3-O-alpha-D-galactosyl-1D-myo-inositol galactohydrolase, cytosol | 1-alpha-D-Galactosyl-myo-inositol + H2O -> D-Galactose + myo-Inositol | cytoplasm | - | KAL6751317.1 or KAL6751317.1 | -
manninotriose galactohydrolase, cytosol | H2O + mnt -> D-Galactose + melib | cytoplasm | - | KAL6751317.1 or KAL6751317.1 | -
melibiose galactohydrolase (glc-A), cytosol | H2O + melib -> D-Galactose + alpha-D-glucose | cytoplasm | - | KAL6751317.1 or KAL6751317.1 | -
melibiose galactohydrolase (glc-B), cytosol | H2O + melib -> D-Galactose + beta-D-glucose | cytoplasm | - | KAL6751317.1 or KAL6751317.1 | -